AGORA2 Clostridioides difficile QCD 63q42: Terpenoid backbone biosynthesis
Organism: Clostridioides difficile QCD 63q42
14 reactions and 12 genes.

reaction | equation | compartment | EC | gene rule | PMID
DXPS: 1-deoxy-D-xylulose 5-phosphate synthase | Glyceraldehyde 3-phosphate + H+ + Pyruvate => CO2 + 1-deoxy-D-xylulose 5-phosphate | cytosol | 4.1.3.37 | 479831.4.361.peg | -
DXPRIr: 1-deoxy-D-xylulose reductoisomerase, reversible | 1-deoxy-D-xylulose 5-phosphate + H+ + NADPH <=> 2-C-methyl-D-erythritol 4-phosphate + NADP+ | cytosol | 1.1.1.267 | QAB_RS0212960 or WP_003434009.1 | -
MEPCT: 2-C-methyl-D-erythritol 4-phosphate cytidylyltransferase | 2-C-methyl-D-erythritol 4-phosphate + CTP + H+ => 4-(cytidine 5-diphospho)-2-C-methyl-D-erythritol + Diphosphate | cytosol | 2.7.7.60 | ispD [WP_009895177.1] or QAB_RS0202630 | -
CDPMEK: 4-(cytidine 5-diphospho)-2-C-methyl-D-erythritol kinase | 4-(cytidine 5-diphospho)-2-C-methyl-D-erythritol + ATP => 2-phospho-4-(cytidine 5-diphospho)-2-C-methyl-D-erythritol + ADP + H+ | cytosol | 2.7.1.148 | QAB_RS0220530 | -
MECDPS: 2-C-methyl-D-erythritol 2,4-cyclodiphosphate synthase | 2-phospho-4-(cytidine 5-diphospho)-2-C-methyl-D-erythritol => 2-C-methyl-D-erythritol 2,4-cyclodiphosphate + CMP | cytosol | 4.6.1.12 | ispF [WP_003425513.1] or QAB_RS0202635 | -
MECDPDH2: 2C-methyl-D-erythritol 2,4 cyclodiphosphate dehydratase | 2-C-methyl-D-erythritol 2,4-cyclodiphosphate + NADH => 1-hydroxy-2-methyl-2-(E)-butenyl 4-diphosphate + H2O + NAD+ | cytosol | 1.17.7.1 | QAB_RS0212950 | -
DMPPS: 1-hydroxy-2-methyl-2-(E)-butenyl 4-diphosphate reductase (dmpp) | 1-hydroxy-2-methyl-2-(E)-butenyl 4-diphosphate + H+ + NADH => Dimethylallyl diphosphate + H2O + NAD+ | cytosol | 1.17.1.2 | KNZ77_RS08990 [WP_003439450.1] or QAB_RS0211565 | -
DMPPS2r: 4-hydroxy-3-methylbut-2-enyl diphosphate reductase (NADP), reversible | 1-hydroxy-2-methyl-2-(E)-butenyl 4-diphosphate + H+ + NADPH <=> Dimethylallyl diphosphate + H2O + NADP+ | cytosol | 1.17.1.2 | QAB_RS0211565 or KNZ77_RS08990 [WP_003439450.1] | -
IPDPS: 1-hydroxy-2-methyl-2-(E)-butenyl 4-diphosphate reductase (ipdp) | 1-hydroxy-2-methyl-2-(E)-butenyl 4-diphosphate + H+ + NADH => H2O + Isopentenyl diphosphate + NAD+ | cytosol | 1.17.1.2 | QAB_RS0211565 or KNZ77_RS08990 [WP_003439450.1] | -
GGTT: geranylgeranyltranstransferase | 2-trans,6-trans,10-trans-geranylgeranyl diphosphate(3-) + Isopentenyl diphosphate => all-trans-Pentaprenyl diphosphate + Diphosphate | cytosol | 2.5.1.81 | QAB_RS0218825 | -
PPTT: trans-pentaprenyltranstransferase | Isopentenyl diphosphate + all-trans-Pentaprenyl diphosphate => all-trans-Hexaprenyl diphosphate + Diphosphate | cytosol | 2.5.1.90 | QAB_RS0218825 | -
HEXTT: trans-hexaprenyltranstransferase | all-trans-Hexaprenyl diphosphate + Isopentenyl diphosphate => all-trans-Heptaprenyl diphosphate + Diphosphate | cytosol | 2.5.1.30 | unknown gene and QAB_RS0218825 | -
HETT: all-trans-Heptaprenyltransferase | all-trans-Heptaprenyl diphosphate + Isopentenyl diphosphate => all-trans-Octaprenyl diphosphate + Diphosphate | cytosol | 2.5.1.90 | - | -
IPDPS2: isopentenyl-diphosphateNAD(P)+ oxidoreductase | 1-hydroxy-2-methyl-2-(E)-butenyl 4-diphosphate + H+ + NADPH => H2O + Isopentenyl diphosphate + NADP+ | cytosol | 1.17.1.2 | KNZ77_RS08990 [WP_003439450.1] or QAB_RS0211565 | -

Genes: QAB_RS0220530, KNZ77_RS08990, QAB_RS0211565, QAB_RS0212960, WP_003434009.1, 479831.4.361.peg, QAB_RS0218825, QAB_RS0212950, ispF, QAB_RS0202635, ispD, QAB_RS0202630